One subsystem of Lactobacillus plantarum strain ZS2058 (Tjmoutinho/Lactobacillus), a genome-scale metabolic model of Lactiplantibacillus plantarum: 4 reactions and 6 genes.
The model file names no subsystems; reactions are grouped by the subsystem or pathway that their identifiers have in BiGG, VMH, KEGG or MetaCyc, so a group may be only a fragment of its pathway.

1. Sedoheptulose 1,7-bisphosphate D-glyceraldehyde-3-phosphate-lyase, EC 4.1.2.-, 4.1.2.13
   Sedoheptulose 1,7-bisphosphate <-> Glycerone-phosphate + D-Erythrose4-phosphate  (cytosol)
   Genes: 1590_._153_._peg_._2663

2. D-Fructose 6-phosphate:D-glyceraldehyde-3-phosphate glycolaldehyde transferase, EC 2.2.1.1
   D-fructose-6-phosphate + Glyceraldehyde3-phosphate <-> D-Xylulose5-phosphate + D-Erythrose4-phosphate  (cytosol)
   Genes: 1590_._153_._peg_._177 or 1590_._153_._peg_._2240

3. Sedoheptulose 1,7-bisphosphate 1-phosphohydrolase, EC 3.1.3.11, 3.1.3.37
   H2O + Sedoheptulose 1,7-bisphosphate -> Phosphate + Sedoheptulose7-phosphate  (cytosol)
   Genes: 1590_._153_._peg_._1432

4. D-fructose-6-phosphate D-erythrose-4-phosphate-lyase (adding phosphate; acetyl-phosphate-forming), EC 4.1.2.22
   Phosphate + D-fructose-6-phosphate -> H2O + Acetylphosphate + D-Erythrose4-phosphate  (cytosol)
   Genes: 1590_._153_._peg_._1508 or 1590_._153_._peg_._2252

Genes: 1590_._153_._peg_._2663, 1590_._153_._peg_._1432, 1590_._153_._peg_._1508, 1590_._153_._peg_._2252, 1590_._153_._peg_._177, 1590_._153_._peg_._2240

Subsystem: Carbon fixation in photosynthetic organisms